Reactions with no subsystem in Escherichia coli str. K-12 substr. MG1655 (part 65 of 92)
Subsystem of iML1515_TRBA (SchubertP/DeleteriousGenes), a genome-scale metabolic model of Escherichia coli str. K-12 substr. MG1655. It holds 7191 reactions and 153 genes.

reaction | equation | compartment | EC | gene rule | PMID
production reaction for b2484 (µmol) | 0.001 N-Formylmethionyl-tRNA + 0.959 GTP + 1.44 H2O + 0.057 L-Alanyl-tRNA(Ala) + 0.004 L-Cysteinyl-tRNA(Cys) + 0.01 L-Aspartyl-tRNA(Asp) + 0.01 L-Glutamyl-tRNA(Glu) + 0.032 L-Phenylalanyl-tRNA(Phe) + 0.041 Glycyl-tRNA(Gly) + 0.008 L-Histidyl-tRNA(His) + 0.031 L-Isoleucyl-tRNA(Ile) + 0.01 L-Lysine-tRNA (Lys) + 0.078 L-Leucyl-tRNA(Leu) + 0.016 L-Methionyl-tRNA (Met) + 0.008 L-Asparaginyl-tRNA(Asn) + 0.02 L-Prolyl-tRNA(Pro) + 0.012 L-Glutaminyl-tRNA(Gln) + 0.016 L-Arginyl-tRNA(Arg) + 0.035 L-Seryl-tRNA(Ser) + 0.025 L-Threonyl-tRNA(Thr) + 0.039 L-Valyl-tRNA(Val) + 0.01 L-Tryptophanyl-tRNA(Trp) + 0.017 L-Tyrosyl-tRNA(Tyr) + 0.479 ATP → 0.017 TRNA(Met) + 0.001 L-Methionine + 0.001 Formate + 0.959 GDP + 1.438 Phosphate + 1.918 H+ + 0.057 TRNA(Ala) + 0.004 TRNA(Cys) + 0.01 TRNA(Asp) + 0.01 TRNA (Glu) + 0.032 TRNA(Phe) + 0.041 TRNA(Gly) + 0.008 TRNA(His) + 0.031 TRNA(Ile) + 0.01 TRNA(Lys) + 0.078 TRNA(Leu) + 0.008 TRNA Asn C10H17O10PR2 + 0.02 TRNA(Pro) + 0.012 TRNA(Gln) + 0.016 TRNA(Arg) + 0.035 TRNA(Ser) + 0.025 TRNA(Thr) + 0.039 TRNA(Val) + 0.01 TRNA(Trp) + 0.017 TRNA(Tyr) + 0.479 capacity pm_translation + 0.479 ADP + 0.0479 capacity pm_folding + macromolecule b2484 (P77416) | cytosol | - | - | -
production reaction for b2485 (µmol) | 0.001 N-Formylmethionyl-tRNA + 0.433 GTP + 0.651 H2O + 0.027 L-Alanyl-tRNA(Ala) + 0.006 L-Cysteinyl-tRNA(Cys) + 0.002 L-Aspartyl-tRNA(Asp) + 0.005 L-Glutamyl-tRNA(Glu) + 0.01 L-Phenylalanyl-tRNA(Phe) + 0.012 Glycyl-tRNA(Gly) + 0.003 L-Histidyl-tRNA(His) + 0.017 L-Isoleucyl-tRNA(Ile) + 0.007 L-Lysine-tRNA (Lys) + 0.04 L-Leucyl-tRNA(Leu) + 0.01 L-Methionyl-tRNA (Met) + 0.008 L-Asparaginyl-tRNA(Asn) + 0.008 L-Prolyl-tRNA(Pro) + 0.006 L-Glutaminyl-tRNA(Gln) + 0.007 L-Arginyl-tRNA(Arg) + 0.012 L-Seryl-tRNA(Ser) + 0.01 L-Threonyl-tRNA(Thr) + 0.019 L-Valyl-tRNA(Val) + 0.003 L-Tryptophanyl-tRNA(Trp) + 0.004 L-Tyrosyl-tRNA(Tyr) + 0.216 ATP → 0.011 TRNA(Met) + 0.001 L-Methionine + 0.001 Formate + 0.433 GDP + 0.649 Phosphate + 0.866 H+ + 0.027 TRNA(Ala) + 0.006 TRNA(Cys) + 0.002 TRNA(Asp) + 0.005 TRNA (Glu) + 0.01 TRNA(Phe) + 0.012 TRNA(Gly) + 0.003 TRNA(His) + 0.017 TRNA(Ile) + 0.007 TRNA(Lys) + 0.04 TRNA(Leu) + 0.008 TRNA Asn C10H17O10PR2 + 0.008 TRNA(Pro) + 0.006 TRNA(Gln) + 0.007 TRNA(Arg) + 0.012 TRNA(Ser) + 0.01 TRNA(Thr) + 0.019 TRNA(Val) + 0.003 TRNA(Trp) + 0.004 TRNA(Tyr) + 0.216 capacity pm_translation + 0.216 ADP + 0.0216 capacity pm_folding + macromolecule b2485 (P0AEW1) | cytosol | - | - | -
production reaction for b2486 (µmol) | 0.001 N-Formylmethionyl-tRNA + 1.053 GTP + 1.581 H2O + 0.055 L-Alanyl-tRNA(Ala) + 0.008 L-Cysteinyl-tRNA(Cys) + 0.011 L-Aspartyl-tRNA(Asp) + 0.013 L-Glutamyl-tRNA(Glu) + 0.03 L-Phenylalanyl-tRNA(Phe) + 0.043 Glycyl-tRNA(Gly) + 0.014 L-Histidyl-tRNA(His) + 0.037 L-Isoleucyl-tRNA(Ile) + 0.01 L-Lysine-tRNA (Lys) + 0.098 L-Leucyl-tRNA(Leu) + 0.021 L-Methionyl-tRNA (Met) + 0.012 L-Asparaginyl-tRNA(Asn) + 0.02 L-Prolyl-tRNA(Pro) + 0.009 L-Glutaminyl-tRNA(Gln) + 0.018 L-Arginyl-tRNA(Arg) + 0.035 L-Seryl-tRNA(Ser) + 0.03 L-Threonyl-tRNA(Thr) + 0.042 L-Valyl-tRNA(Val) + 0.008 L-Tryptophanyl-tRNA(Trp) + 0.012 L-Tyrosyl-tRNA(Tyr) + 0.526 ATP → 0.022 TRNA(Met) + 0.001 L-Methionine + 0.001 Formate + 1.053 GDP + 1.579 Phosphate + 2.106 H+ + 0.055 TRNA(Ala) + 0.008 TRNA(Cys) + 0.011 TRNA(Asp) + 0.013 TRNA (Glu) + 0.03 TRNA(Phe) + 0.043 TRNA(Gly) + 0.014 TRNA(His) + 0.037 TRNA(Ile) + 0.01 TRNA(Lys) + 0.098 TRNA(Leu) + 0.012 TRNA Asn C10H17O10PR2 + 0.02 TRNA(Pro) + 0.009 TRNA(Gln) + 0.018 TRNA(Arg) + 0.035 TRNA(Ser) + 0.03 TRNA(Thr) + 0.042 TRNA(Val) + 0.008 TRNA(Trp) + 0.012 TRNA(Tyr) + 0.526 capacity pm_translation + 0.526 ADP + 0.0526 capacity pm_folding + macromolecule b2486 (P77437) | cytosol | - | - | -
production reaction for b2487 (µmol) | 0.001 N-Formylmethionyl-tRNA + 1.111 GTP + 1.668 H2O + 0.033 L-Alanyl-tRNA(Ala) + 0.007 L-Cysteinyl-tRNA(Cys) + 0.038 L-Aspartyl-tRNA(Asp) + 0.037 L-Glutamyl-tRNA(Glu) + 0.024 L-Phenylalanyl-tRNA(Phe) + 0.037 Glycyl-tRNA(Gly) + 0.014 L-Histidyl-tRNA(His) + 0.025 L-Isoleucyl-tRNA(Ile) + 0.018 L-Lysine-tRNA (Lys) + 0.058 L-Leucyl-tRNA(Leu) + 0.018 L-Methionyl-tRNA (Met) + 0.02 L-Asparaginyl-tRNA(Asn) + 0.031 L-Prolyl-tRNA(Pro) + 0.016 L-Glutaminyl-tRNA(Gln) + 0.047 L-Arginyl-tRNA(Arg) + 0.027 L-Seryl-tRNA(Ser) + 0.031 L-Threonyl-tRNA(Thr) + 0.045 L-Valyl-tRNA(Val) + 0.007 L-Tryptophanyl-tRNA(Trp) + 0.022 L-Tyrosyl-tRNA(Tyr) + 0.001 [4Fe-4S] iron-sulfur cluster + 0.555 ATP → 0.019 TRNA(Met) + 0.001 L-Methionine + 0.001 Formate + 1.111 GDP + 1.666 Phosphate + 2.222 H+ + 0.033 TRNA(Ala) + 0.007 TRNA(Cys) + 0.038 TRNA(Asp) + 0.037 TRNA (Glu) + 0.024 TRNA(Phe) + 0.037 TRNA(Gly) + 0.014 TRNA(His) + 0.025 TRNA(Ile) + 0.018 TRNA(Lys) + 0.058 TRNA(Leu) + 0.02 TRNA Asn C10H17O10PR2 + 0.031 TRNA(Pro) + 0.016 TRNA(Gln) + 0.047 TRNA(Arg) + 0.027 TRNA(Ser) + 0.031 TRNA(Thr) + 0.045 TRNA(Val) + 0.007 TRNA(Trp) + 0.022 TRNA(Tyr) + 0.555 capacity pm_translation + 0.555 ADP + 0.0555 capacity pm_folding + macromolecule b2487 (P77329) | cytosol | - | - | -
production reaction for b2488 (µmol) | 0.001 N-Formylmethionyl-tRNA + 0.363 GTP + 0.546 H2O + 0.022 L-Alanyl-tRNA(Ala) + 0.013 L-Cysteinyl-tRNA(Cys) + 0.007 L-Aspartyl-tRNA(Asp) + 0.009 L-Glutamyl-tRNA(Glu) + 0.005 L-Phenylalanyl-tRNA(Phe) + 0.006 Glycyl-tRNA(Gly) + 0.001 L-Histidyl-tRNA(His) + 0.007 L-Isoleucyl-tRNA(Ile) + 0.008 L-Lysine-tRNA (Lys) + 0.02 L-Leucyl-tRNA(Leu) + 0.004 L-Methionyl-tRNA (Met) + 0.008 L-Asparaginyl-tRNA(Asn) + 0.011 L-Prolyl-tRNA(Pro) + 0.015 L-Glutaminyl-tRNA(Gln) + 0.012 L-Arginyl-tRNA(Arg) + 0.005 L-Seryl-tRNA(Ser) + 0.015 L-Threonyl-tRNA(Thr) + 0.007 L-Valyl-tRNA(Val) + 0.002 L-Tryptophanyl-tRNA(Trp) + 0.004 L-Tyrosyl-tRNA(Tyr) + 0.181 ATP → 0.005 TRNA(Met) + 0.001 L-Methionine + 0.001 Formate + 0.363 GDP + 0.544 Phosphate + 0.726 H+ + 0.022 TRNA(Ala) + 0.013 TRNA(Cys) + 0.007 TRNA(Asp) + 0.009 TRNA (Glu) + 0.005 TRNA(Phe) + 0.006 TRNA(Gly) + 0.001 TRNA(His) + 0.007 TRNA(Ile) + 0.008 TRNA(Lys) + 0.02 TRNA(Leu) + 0.008 TRNA Asn C10H17O10PR2 + 0.011 TRNA(Pro) + 0.015 TRNA(Gln) + 0.012 TRNA(Arg) + 0.005 TRNA(Ser) + 0.015 TRNA(Thr) + 0.007 TRNA(Val) + 0.002 TRNA(Trp) + 0.004 TRNA(Tyr) + 0.181 capacity pm_translation + 0.181 ADP + 0.0181 capacity pm_folding + macromolecule b2488 (P77423) | cytosol | - | - | -
production reaction for b2489 (µmol) | 0.001 N-Formylmethionyl-tRNA + 0.505 GTP + 0.759 H2O + 0.021 L-Alanyl-tRNA(Ala) + 0.007 L-Cysteinyl-tRNA(Cys) + 0.018 L-Aspartyl-tRNA(Asp) + 0.008 L-Glutamyl-tRNA(Glu) + 0.007 L-Phenylalanyl-tRNA(Phe) + 0.019 Glycyl-tRNA(Gly) + 0.009 L-Histidyl-tRNA(His) + 0.019 L-Isoleucyl-tRNA(Ile) + 0.005 L-Lysine-tRNA (Lys) + 0.021 L-Leucyl-tRNA(Leu) + 0.005 L-Methionyl-tRNA (Met) + 0.004 L-Asparaginyl-tRNA(Asn) + 0.018 L-Prolyl-tRNA(Pro) + 0.013 L-Glutaminyl-tRNA(Gln) + 0.023 L-Arginyl-tRNA(Arg) + 0.012 L-Seryl-tRNA(Ser) + 0.013 L-Threonyl-tRNA(Thr) + 0.019 L-Valyl-tRNA(Val) + 0.004 L-Tryptophanyl-tRNA(Trp) + 0.007 L-Tyrosyl-tRNA(Tyr) + 0.001 [4Fe-4S] iron-sulfur cluster + 0.252 ATP → 0.006 TRNA(Met) + 0.001 L-Methionine + 0.001 Formate + 0.505 GDP + 0.757 Phosphate + 1.01 H+ + 0.021 TRNA(Ala) + 0.007 TRNA(Cys) + 0.018 TRNA(Asp) + 0.008 TRNA (Glu) + 0.007 TRNA(Phe) + 0.019 TRNA(Gly) + 0.009 TRNA(His) + 0.019 TRNA(Ile) + 0.005 TRNA(Lys) + 0.021 TRNA(Leu) + 0.004 TRNA Asn C10H17O10PR2 + 0.018 TRNA(Pro) + 0.013 TRNA(Gln) + 0.023 TRNA(Arg) + 0.012 TRNA(Ser) + 0.013 TRNA(Thr) + 0.019 TRNA(Val) + 0.004 TRNA(Trp) + 0.007 TRNA(Tyr) + 0.252 capacity pm_translation + 0.252 ADP + 0.0252 capacity pm_folding + macromolecule b2489 (P77668) | cytosol | - | - | -
production reaction for b2490 (µmol) | 0.001 N-Formylmethionyl-tRNA + 0.275 GTP + 0.414 H2O + 0.015 L-Alanyl-tRNA(Ala) + 0.003 L-Cysteinyl-tRNA(Cys) + 0.007 L-Aspartyl-tRNA(Asp) + 0.013 L-Glutamyl-tRNA(Glu) + 0.006 L-Phenylalanyl-tRNA(Phe) + 0.005 Glycyl-tRNA(Gly) + 0.005 L-Histidyl-tRNA(His) + 0.01 L-Isoleucyl-tRNA(Ile) + 0.004 L-Lysine-tRNA (Lys) + 0.013 L-Leucyl-tRNA(Leu) + 0.006 L-Methionyl-tRNA (Met) + 0.001 L-Asparaginyl-tRNA(Asn) + 0.004 L-Prolyl-tRNA(Pro) + 0.005 L-Glutaminyl-tRNA(Gln) + 0.007 L-Arginyl-tRNA(Arg) + 0.008 L-Seryl-tRNA(Ser) + 0.007 L-Threonyl-tRNA(Thr) + 0.011 L-Valyl-tRNA(Val) + 0.003 L-Tryptophanyl-tRNA(Trp) + 0.004 L-Tyrosyl-tRNA(Tyr) + 0.137 ATP → 0.007 TRNA(Met) + 0.001 L-Methionine + 0.001 Formate + 0.275 GDP + 0.412 Phosphate + 0.55 H+ + 0.015 TRNA(Ala) + 0.003 TRNA(Cys) + 0.007 TRNA(Asp) + 0.013 TRNA (Glu) + 0.006 TRNA(Phe) + 0.005 TRNA(Gly) + 0.005 TRNA(His) + 0.01 TRNA(Ile) + 0.004 TRNA(Lys) + 0.013 TRNA(Leu) + 0.001 TRNA Asn C10H17O10PR2 + 0.004 TRNA(Pro) + 0.005 TRNA(Gln) + 0.007 TRNA(Arg) + 0.008 TRNA(Ser) + 0.007 TRNA(Thr) + 0.011 TRNA(Val) + 0.003 TRNA(Trp) + 0.004 TRNA(Tyr) + 0.137 capacity pm_translation + 0.137 ADP + 0.0137 capacity pm_folding + macromolecule b2490 (P77453) | cytosol | - | - | -
production reaction for b2492 (µmol) | 0.001 N-Formylmethionyl-tRNA [cytosol] + 0.565 GTP [cytosol] + 0.849 H2O [cytosol] + 0.035 L-Alanyl-tRNA(Ala) [cytosol] + 0.011 L-Cysteinyl-tRNA(Cys) [cytosol] + 0.004 L-Aspartyl-tRNA(Asp) [cytosol] + 0.006 L-Glutamyl-tRNA(Glu) [cytosol] + 0.019 L-Phenylalanyl-tRNA(Phe) [cytosol] + 0.018 Glycyl-tRNA(Gly) [cytosol] + 0.009 L-Histidyl-tRNA(His) [cytosol] + 0.022 L-Isoleucyl-tRNA(Ile) [cytosol] + 0.007 L-Lysine-tRNA (Lys) [cytosol] + 0.035 L-Leucyl-tRNA(Leu) [cytosol] + 0.015 L-Methionyl-tRNA (Met) [cytosol] + 0.009 L-Asparaginyl-tRNA(Asn) [cytosol] + 0.009 L-Prolyl-tRNA(Pro) [cytosol] + 0.004 L-Glutaminyl-tRNA(Gln) [cytosol] + 0.01 L-Arginyl-tRNA(Arg) [cytosol] + 0.025 L-Seryl-tRNA(Ser) [cytosol] + 0.012 L-Threonyl-tRNA(Thr) [cytosol] + 0.022 L-Valyl-tRNA(Val) [cytosol] + 0.006 L-Tryptophanyl-tRNA(Trp) [cytosol] + 0.004 L-Tyrosyl-tRNA(Tyr) [cytosol] + 0.282 ATP [cytosol] → 0.016 TRNA(Met) [cytosol] + 0.001 L-Methionine [cytosol] + 0.001 Formate [cytosol] + 0.565 GDP [cytosol] + 0.847 Phosphate [cytosol] + 1.13 H+ [cytosol] + 0.035 TRNA(Ala) [cytosol] + 0.011 TRNA(Cys) [cytosol] + 0.004 TRNA(Asp) [cytosol] + 0.006 TRNA (Glu) [cytosol] + 0.019 TRNA(Phe) [cytosol] + 0.018 TRNA(Gly) [cytosol] + 0.009 TRNA(His) [cytosol] + 0.022 TRNA(Ile) [cytosol] + 0.007 TRNA(Lys) [cytosol] + 0.035 TRNA(Leu) [cytosol] + 0.009 TRNA Asn C10H17O10PR2 [cytosol] + 0.009 TRNA(Pro) [cytosol] + 0.004 TRNA(Gln) [cytosol] + 0.01 TRNA(Arg) [cytosol] + 0.025 TRNA(Ser) [cytosol] + 0.012 TRNA(Thr) [cytosol] + 0.022 TRNA(Val) [cytosol] + 0.006 TRNA(Trp) [cytosol] + 0.004 TRNA(Tyr) [cytosol] + 0.282 capacity pm_translation [cytosol] + 0.282 ADP [cytosol] + 0.0282 capacity pm_folding [cytosol] + macromolecule b2492 (P77733) [inner membrane] | several | - | - | -
production reaction for b2497 (µmol) | 0.001 N-Formylmethionyl-tRNA [cytosol] + 0.859 GTP [cytosol] + 1.29 H2O [cytosol] + 0.045 L-Alanyl-tRNA(Ala) [cytosol] + 0.004 L-Cysteinyl-tRNA(Cys) [cytosol] + 0.01 L-Aspartyl-tRNA(Asp) [cytosol] + 0.012 L-Glutamyl-tRNA(Glu) [cytosol] + 0.022 L-Phenylalanyl-tRNA(Phe) [cytosol] + 0.044 Glycyl-tRNA(Gly) [cytosol] + 0.006 L-Histidyl-tRNA(His) [cytosol] + 0.047 L-Isoleucyl-tRNA(Ile) [cytosol] + 0.014 L-Lysine-tRNA (Lys) [cytosol] + 0.062 L-Leucyl-tRNA(Leu) [cytosol] + 0.011 L-Methionyl-tRNA (Met) [cytosol] + 0.01 L-Asparaginyl-tRNA(Asn) [cytosol] + 0.022 L-Prolyl-tRNA(Pro) [cytosol] + 0.005 L-Glutaminyl-tRNA(Gln) [cytosol] + 0.01 L-Arginyl-tRNA(Arg) [cytosol] + 0.023 L-Seryl-tRNA(Ser) [cytosol] + 0.026 L-Threonyl-tRNA(Thr) [cytosol] + 0.043 L-Valyl-tRNA(Val) [cytosol] + 0.004 L-Tryptophanyl-tRNA(Trp) [cytosol] + 0.009 L-Tyrosyl-tRNA(Tyr) [cytosol] + 0.429 ATP [cytosol] → 0.012 TRNA(Met) [cytosol] + 0.001 L-Methionine [cytosol] + 0.001 Formate [cytosol] + 0.859 GDP [cytosol] + 1.288 Phosphate [cytosol] + 1.718 H+ [cytosol] + 0.045 TRNA(Ala) [cytosol] + 0.004 TRNA(Cys) [cytosol] + 0.01 TRNA(Asp) [cytosol] + 0.012 TRNA (Glu) [cytosol] + 0.022 TRNA(Phe) [cytosol] + 0.044 TRNA(Gly) [cytosol] + 0.006 TRNA(His) [cytosol] + 0.047 TRNA(Ile) [cytosol] + 0.014 TRNA(Lys) [cytosol] + 0.062 TRNA(Leu) [cytosol] + 0.01 TRNA Asn C10H17O10PR2 [cytosol] + 0.022 TRNA(Pro) [cytosol] + 0.005 TRNA(Gln) [cytosol] + 0.01 TRNA(Arg) [cytosol] + 0.023 TRNA(Ser) [cytosol] + 0.026 TRNA(Thr) [cytosol] + 0.043 TRNA(Val) [cytosol] + 0.004 TRNA(Trp) [cytosol] + 0.009 TRNA(Tyr) [cytosol] + 0.429 capacity pm_translation [cytosol] + 0.429 ADP [cytosol] + 0.0429 capacity pm_folding [cytosol] + macromolecule b2497 (P0AGM7) [inner membrane] | several | - | - | -
production reaction for b2498 (µmol) | 0.001 N-Formylmethionyl-tRNA + 0.417 GTP + 0.627 H2O + 0.016 L-Alanyl-tRNA(Ala) + 0.001 L-Cysteinyl-tRNA(Cys) + 0.011 L-Aspartyl-tRNA(Asp) + 0.018 L-Glutamyl-tRNA(Glu) + 0.003 L-Phenylalanyl-tRNA(Phe) + 0.019 Glycyl-tRNA(Gly) + 0.004 L-Histidyl-tRNA(His) + 0.018 L-Isoleucyl-tRNA(Ile) + 0.016 L-Lysine-tRNA (Lys) + 0.022 L-Leucyl-tRNA(Leu) + 0.007 L-Methionyl-tRNA (Met) + 0.005 L-Asparaginyl-tRNA(Asn) + 0.01 L-Prolyl-tRNA(Pro) + 0.004 L-Glutaminyl-tRNA(Gln) + 0.007 L-Arginyl-tRNA(Arg) + 0.01 L-Seryl-tRNA(Ser) + 0.011 L-Threonyl-tRNA(Thr) + 0.02 L-Valyl-tRNA(Val) + 0.001 L-Tryptophanyl-tRNA(Trp) + 0.005 L-Tyrosyl-tRNA(Tyr) + 0.001 Magnesium + 0.208 ATP → 0.008 TRNA(Met) + 0.001 L-Methionine + 0.001 Formate + 0.417 GDP + 0.625 Phosphate + 0.834 H+ + 0.016 TRNA(Ala) + 0.001 TRNA(Cys) + 0.011 TRNA(Asp) + 0.018 TRNA (Glu) + 0.003 TRNA(Phe) + 0.019 TRNA(Gly) + 0.004 TRNA(His) + 0.018 TRNA(Ile) + 0.016 TRNA(Lys) + 0.022 TRNA(Leu) + 0.005 TRNA Asn C10H17O10PR2 + 0.01 TRNA(Pro) + 0.004 TRNA(Gln) + 0.007 TRNA(Arg) + 0.01 TRNA(Ser) + 0.011 TRNA(Thr) + 0.02 TRNA(Val) + 0.001 TRNA(Trp) + 0.005 TRNA(Tyr) + 0.208 capacity pm_translation + 0.208 ADP + 0.0208 capacity pm_folding + macromolecule b2498 (P0A8F0) | cytosol | - | - | -
production reaction for b2499 (µmol) | 0.001 N-Formylmethionyl-tRNA + 0.691 GTP + 1.038 H2O + 0.028 L-Alanyl-tRNA(Ala) + 0.007 L-Cysteinyl-tRNA(Cys) + 0.025 L-Aspartyl-tRNA(Asp) + 0.022 L-Glutamyl-tRNA(Glu) + 0.007 L-Phenylalanyl-tRNA(Phe) + 0.039 Glycyl-tRNA(Gly) + 0.008 L-Histidyl-tRNA(His) + 0.021 L-Isoleucyl-tRNA(Ile) + 0.018 L-Lysine-tRNA (Lys) + 0.033 L-Leucyl-tRNA(Leu) + 0.008 L-Methionyl-tRNA (Met) + 0.011 L-Asparaginyl-tRNA(Asn) + 0.014 L-Prolyl-tRNA(Pro) + 0.008 L-Glutaminyl-tRNA(Gln) + 0.011 L-Arginyl-tRNA(Arg) + 0.02 L-Seryl-tRNA(Ser) + 0.016 L-Threonyl-tRNA(Thr) + 0.035 L-Valyl-tRNA(Val) + 0.005 L-Tryptophanyl-tRNA(Trp) + 0.009 L-Tyrosyl-tRNA(Tyr) + 0.345 ATP → 0.009 TRNA(Met) + 0.001 L-Methionine + 0.001 Formate + 0.691 GDP + 1.036 Phosphate + 1.382 H+ + 0.028 TRNA(Ala) + 0.007 TRNA(Cys) + 0.025 TRNA(Asp) + 0.022 TRNA (Glu) + 0.007 TRNA(Phe) + 0.039 TRNA(Gly) + 0.008 TRNA(His) + 0.021 TRNA(Ile) + 0.018 TRNA(Lys) + 0.033 TRNA(Leu) + 0.011 TRNA Asn C10H17O10PR2 + 0.014 TRNA(Pro) + 0.008 TRNA(Gln) + 0.011 TRNA(Arg) + 0.02 TRNA(Ser) + 0.016 TRNA(Thr) + 0.035 TRNA(Val) + 0.005 TRNA(Trp) + 0.009 TRNA(Tyr) + 0.345 capacity pm_translation + 0.345 ADP + 0.0345 capacity pm_folding + macromolecule b2499 (P08178) | cytosol | - | - | -
production reaction for b2500 (µmol) | 0.001 N-Formylmethionyl-tRNA + 0.425 GTP + 0.639 H2O + 0.025 L-Alanyl-tRNA(Ala) + 0.001 L-Cysteinyl-tRNA(Cys) + 0.015 L-Aspartyl-tRNA(Asp) + 0.012 L-Glutamyl-tRNA(Glu) + 0.008 L-Phenylalanyl-tRNA(Phe) + 0.016 Glycyl-tRNA(Gly) + 0.01 L-Histidyl-tRNA(His) + 0.015 L-Isoleucyl-tRNA(Ile) + 0.007 L-Lysine-tRNA (Lys) + 0.019 L-Leucyl-tRNA(Leu) + 0.004 L-Methionyl-tRNA (Met) + 0.008 L-Asparaginyl-tRNA(Asn) + 0.01 L-Prolyl-tRNA(Pro) + 0.008 L-Glutaminyl-tRNA(Gln) + 0.011 L-Arginyl-tRNA(Arg) + 0.011 L-Seryl-tRNA(Ser) + 0.009 L-Threonyl-tRNA(Thr) + 0.015 L-Valyl-tRNA(Val) + 0.002 L-Tryptophanyl-tRNA(Trp) + 0.006 L-Tyrosyl-tRNA(Tyr) + 0.212 ATP → 0.005 TRNA(Met) + 0.001 L-Methionine + 0.001 Formate + 0.425 GDP + 0.637 Phosphate + 0.85 H+ + 0.025 TRNA(Ala) + 0.001 TRNA(Cys) + 0.015 TRNA(Asp) + 0.012 TRNA (Glu) + 0.008 TRNA(Phe) + 0.016 TRNA(Gly) + 0.01 TRNA(His) + 0.015 TRNA(Ile) + 0.007 TRNA(Lys) + 0.019 TRNA(Leu) + 0.008 TRNA Asn C10H17O10PR2 + 0.01 TRNA(Pro) + 0.008 TRNA(Gln) + 0.011 TRNA(Arg) + 0.011 TRNA(Ser) + 0.009 TRNA(Thr) + 0.015 TRNA(Val) + 0.002 TRNA(Trp) + 0.006 TRNA(Tyr) + 0.212 capacity pm_translation + 0.212 ADP + 0.0212 capacity pm_folding + macromolecule b2500 (P08179) | cytosol | - | - | -
production reaction for b2501 (µmol) | 0.001 N-Formylmethionyl-tRNA + 1.377 GTP + 2.067 H2O + 0.042 L-Alanyl-tRNA(Ala) + 0.002 L-Cysteinyl-tRNA(Cys) + 0.045 L-Aspartyl-tRNA(Asp) + 0.045 L-Glutamyl-tRNA(Glu) + 0.03 L-Phenylalanyl-tRNA(Phe) + 0.026 Glycyl-tRNA(Gly) + 0.016 L-Histidyl-tRNA(His) + 0.053 L-Isoleucyl-tRNA(Ile) + 0.037 L-Lysine-tRNA (Lys) + 0.079 L-Leucyl-tRNA(Leu) + 0.015 L-Methionyl-tRNA (Met) + 0.041 L-Asparaginyl-tRNA(Asn) + 0.028 L-Prolyl-tRNA(Pro) + 0.023 L-Glutaminyl-tRNA(Gln) + 0.061 L-Arginyl-tRNA(Arg) + 0.039 L-Seryl-tRNA(Ser) + 0.02 L-Threonyl-tRNA(Thr) + 0.046 L-Valyl-tRNA(Val) + 0.005 L-Tryptophanyl-tRNA(Trp) + 0.035 L-Tyrosyl-tRNA(Tyr) + 0.001 Magnesium + 0.688 ATP → 0.016 TRNA(Met) + 0.001 L-Methionine + 0.001 Formate + 1.377 GDP + 2.065 Phosphate + 2.754 H+ + 0.042 TRNA(Ala) + 0.002 TRNA(Cys) + 0.045 TRNA(Asp) + 0.045 TRNA (Glu) + 0.03 TRNA(Phe) + 0.026 TRNA(Gly) + 0.016 TRNA(His) + 0.053 TRNA(Ile) + 0.037 TRNA(Lys) + 0.079 TRNA(Leu) + 0.041 TRNA Asn C10H17O10PR2 + 0.028 TRNA(Pro) + 0.023 TRNA(Gln) + 0.061 TRNA(Arg) + 0.039 TRNA(Ser) + 0.02 TRNA(Thr) + 0.046 TRNA(Val) + 0.005 TRNA(Trp) + 0.035 TRNA(Tyr) + 0.688 capacity pm_translation + 0.688 ADP + 0.0688 capacity pm_folding + macromolecule b2501 (P0A7B1) | cytosol | - | - | -
production reaction for b2502 (µmol) | 0.001 N-Formylmethionyl-tRNA + 1.027 GTP + 1.542 H2O + 0.041 L-Alanyl-tRNA(Ala) + 0.004 L-Cysteinyl-tRNA(Cys) + 0.02 L-Aspartyl-tRNA(Asp) + 0.042 L-Glutamyl-tRNA(Glu) + 0.021 L-Phenylalanyl-tRNA(Phe) + 0.035 Glycyl-tRNA(Gly) + 0.017 L-Histidyl-tRNA(His) + 0.029 L-Isoleucyl-tRNA(Ile) + 0.021 L-Lysine-tRNA (Lys) + 0.064 L-Leucyl-tRNA(Leu) + 0.017 L-Methionyl-tRNA (Met) + 0.018 L-Asparaginyl-tRNA(Asn) + 0.022 L-Prolyl-tRNA(Pro) + 0.029 L-Glutaminyl-tRNA(Gln) + 0.038 L-Arginyl-tRNA(Arg) + 0.026 L-Seryl-tRNA(Ser) + 0.024 L-Threonyl-tRNA(Thr) + 0.029 L-Valyl-tRNA(Val) + 0.008 L-Tryptophanyl-tRNA(Trp) + 0.008 L-Tyrosyl-tRNA(Tyr) + 0.001 Magnesium + 0.513 ATP → 0.018 TRNA(Met) + 0.001 L-Methionine + 0.001 Formate + 1.027 GDP + 1.54 Phosphate + 2.054 H+ + 0.041 TRNA(Ala) + 0.004 TRNA(Cys) + 0.02 TRNA(Asp) + 0.042 TRNA (Glu) + 0.021 TRNA(Phe) + 0.035 TRNA(Gly) + 0.017 TRNA(His) + 0.029 TRNA(Ile) + 0.021 TRNA(Lys) + 0.064 TRNA(Leu) + 0.018 TRNA Asn C10H17O10PR2 + 0.022 TRNA(Pro) + 0.029 TRNA(Gln) + 0.038 TRNA(Arg) + 0.026 TRNA(Ser) + 0.024 TRNA(Thr) + 0.029 TRNA(Val) + 0.008 TRNA(Trp) + 0.008 TRNA(Tyr) + 0.513 capacity pm_translation + 0.513 ADP + 0.0513 capacity pm_folding + macromolecule b2502 (P0AFL6) | cytosol | - | - | -
production reaction for b2503 (µmol) | 0.001 N-Formylmethionyl-tRNA + 1.495 GTP + 2.244 H2O + 0.055 L-Alanyl-tRNA(Ala) + 0.008 L-Cysteinyl-tRNA(Cys) + 0.021 L-Aspartyl-tRNA(Asp) + 0.035 L-Glutamyl-tRNA(Glu) + 0.037 L-Phenylalanyl-tRNA(Phe) + 0.036 Glycyl-tRNA(Gly) + 0.017 L-Histidyl-tRNA(His) + 0.06 L-Isoleucyl-tRNA(Ile) + 0.025 L-Lysine-tRNA (Lys) + 0.106 L-Leucyl-tRNA(Leu) + 0.03 L-Methionyl-tRNA (Met) + 0.036 L-Asparaginyl-tRNA(Asn) + 0.033 L-Prolyl-tRNA(Pro) + 0.036 L-Glutaminyl-tRNA(Gln) + 0.04 L-Arginyl-tRNA(Arg) + 0.046 L-Seryl-tRNA(Ser) + 0.029 L-Threonyl-tRNA(Thr) + 0.048 L-Valyl-tRNA(Val) + 0.013 L-Tryptophanyl-tRNA(Trp) + 0.036 L-Tyrosyl-tRNA(Tyr) + 0.001 Magnesium + 0.747 ATP → 0.031 TRNA(Met) + 0.001 L-Methionine + 0.001 Formate + 1.495 GDP + 2.242 Phosphate + 2.99 H+ + 0.055 TRNA(Ala) + 0.008 TRNA(Cys) + 0.021 TRNA(Asp) + 0.035 TRNA (Glu) + 0.037 TRNA(Phe) + 0.036 TRNA(Gly) + 0.017 TRNA(His) + 0.06 TRNA(Ile) + 0.025 TRNA(Lys) + 0.106 TRNA(Leu) + 0.036 TRNA Asn C10H17O10PR2 + 0.033 TRNA(Pro) + 0.036 TRNA(Gln) + 0.04 TRNA(Arg) + 0.046 TRNA(Ser) + 0.029 TRNA(Thr) + 0.048 TRNA(Val) + 0.013 TRNA(Trp) + 0.036 TRNA(Tyr) + 0.747 capacity pm_translation + 0.747 ADP + 0.0747 capacity pm_folding + macromolecule b2503 (P77172) | cytosol | - | - | -
production reaction for b2507 (µmol) | 0.001 N-Formylmethionyl-tRNA + 1.051 GTP + 1.578 H2O + 0.04 L-Alanyl-tRNA(Ala) + 0.007 L-Cysteinyl-tRNA(Cys) + 0.034 L-Aspartyl-tRNA(Asp) + 0.043 L-Glutamyl-tRNA(Glu) + 0.023 L-Phenylalanyl-tRNA(Phe) + 0.043 Glycyl-tRNA(Gly) + 0.015 L-Histidyl-tRNA(His) + 0.031 L-Isoleucyl-tRNA(Ile) + 0.024 L-Lysine-tRNA (Lys) + 0.046 L-Leucyl-tRNA(Leu) + 0.015 L-Methionyl-tRNA (Met) + 0.015 L-Asparaginyl-tRNA(Asn) + 0.023 L-Prolyl-tRNA(Pro) + 0.014 L-Glutaminyl-tRNA(Gln) + 0.032 L-Arginyl-tRNA(Arg) + 0.024 L-Seryl-tRNA(Ser) + 0.021 L-Threonyl-tRNA(Thr) + 0.053 L-Valyl-tRNA(Val) + 0.008 L-Tryptophanyl-tRNA(Trp) + 0.014 L-Tyrosyl-tRNA(Tyr) + 0.525 ATP → 0.016 TRNA(Met) + 0.001 L-Methionine + 0.001 Formate + 1.051 GDP + 1.576 Phosphate + 2.102 H+ + 0.04 TRNA(Ala) + 0.007 TRNA(Cys) + 0.034 TRNA(Asp) + 0.043 TRNA (Glu) + 0.023 TRNA(Phe) + 0.043 TRNA(Gly) + 0.015 TRNA(His) + 0.031 TRNA(Ile) + 0.024 TRNA(Lys) + 0.046 TRNA(Leu) + 0.015 TRNA Asn C10H17O10PR2 + 0.023 TRNA(Pro) + 0.014 TRNA(Gln) + 0.032 TRNA(Arg) + 0.024 TRNA(Ser) + 0.021 TRNA(Thr) + 0.053 TRNA(Val) + 0.008 TRNA(Trp) + 0.014 TRNA(Tyr) + 0.525 capacity pm_translation + 0.525 ADP + 0.0525 capacity pm_folding + macromolecule b2507 (P04079) | cytosol | - | - | -
production reaction for b2508 (µmol) | 0.001 N-Formylmethionyl-tRNA + 0.977 GTP + 1.467 H2O + 0.051 L-Alanyl-tRNA(Ala) + 0.005 L-Cysteinyl-tRNA(Cys) + 0.023 L-Aspartyl-tRNA(Asp) + 0.04 L-Glutamyl-tRNA(Glu) + 0.009 L-Phenylalanyl-tRNA(Phe) + 0.052 Glycyl-tRNA(Gly) + 0.01 L-Histidyl-tRNA(His) + 0.032 L-Isoleucyl-tRNA(Ile) + 0.024 L-Lysine-tRNA (Lys) + 0.037 L-Leucyl-tRNA(Leu) + 0.013 L-Methionyl-tRNA (Met) + 0.011 L-Asparaginyl-tRNA(Asn) + 0.016 L-Prolyl-tRNA(Pro) + 0.015 L-Glutaminyl-tRNA(Gln) + 0.033 L-Arginyl-tRNA(Arg) + 0.027 L-Seryl-tRNA(Ser) + 0.033 L-Threonyl-tRNA(Thr) + 0.048 L-Valyl-tRNA(Val) + 0.009 L-Tyrosyl-tRNA(Tyr) + 0.001 Potassium + 0.488 ATP → 0.014 TRNA(Met) + 0.001 L-Methionine + 0.001 Formate + 0.977 GDP + 1.465 Phosphate + 1.954 H+ + 0.051 TRNA(Ala) + 0.005 TRNA(Cys) + 0.023 TRNA(Asp) + 0.04 TRNA (Glu) + 0.009 TRNA(Phe) + 0.052 TRNA(Gly) + 0.01 TRNA(His) + 0.032 TRNA(Ile) + 0.024 TRNA(Lys) + 0.037 TRNA(Leu) + 0.011 TRNA Asn C10H17O10PR2 + 0.016 TRNA(Pro) + 0.015 TRNA(Gln) + 0.033 TRNA(Arg) + 0.027 TRNA(Ser) + 0.033 TRNA(Thr) + 0.048 TRNA(Val) + 0.009 TRNA(Tyr) + 0.488 capacity pm_translation + 0.488 ADP + 0.0488 capacity pm_folding + macromolecule b2508 (P0ADG7) | cytosol | - | - | -
production reaction for b2514 (µmol) | 0.001 N-Formylmethionyl-tRNA + 0.849 GTP + 1.275 H2O + 0.041 L-Alanyl-tRNA(Ala) + 0.005 L-Cysteinyl-tRNA(Cys) + 0.022 L-Aspartyl-tRNA(Asp) + 0.034 L-Glutamyl-tRNA(Glu) + 0.012 L-Phenylalanyl-tRNA(Phe) + 0.041 Glycyl-tRNA(Gly) + 0.008 L-Histidyl-tRNA(His) + 0.015 L-Isoleucyl-tRNA(Ile) + 0.016 L-Lysine-tRNA (Lys) + 0.049 L-Leucyl-tRNA(Leu) + 0.009 L-Methionyl-tRNA (Met) + 0.017 L-Asparaginyl-tRNA(Asn) + 0.014 L-Prolyl-tRNA(Pro) + 0.019 L-Glutaminyl-tRNA(Gln) + 0.032 L-Arginyl-tRNA(Arg) + 0.016 L-Seryl-tRNA(Ser) + 0.02 L-Threonyl-tRNA(Thr) + 0.033 L-Valyl-tRNA(Val) + 0.006 L-Tryptophanyl-tRNA(Trp) + 0.015 L-Tyrosyl-tRNA(Tyr) + 0.424 ATP → 0.01 TRNA(Met) + 0.001 L-Methionine + 0.001 Formate + 0.849 GDP + 1.273 Phosphate + 1.698 H+ + 0.041 TRNA(Ala) + 0.005 TRNA(Cys) + 0.022 TRNA(Asp) + 0.034 TRNA (Glu) + 0.012 TRNA(Phe) + 0.041 TRNA(Gly) + 0.008 TRNA(His) + 0.015 TRNA(Ile) + 0.016 TRNA(Lys) + 0.049 TRNA(Leu) + 0.017 TRNA Asn C10H17O10PR2 + 0.014 TRNA(Pro) + 0.019 TRNA(Gln) + 0.032 TRNA(Arg) + 0.016 TRNA(Ser) + 0.02 TRNA(Thr) + 0.033 TRNA(Val) + 0.006 TRNA(Trp) + 0.015 TRNA(Tyr) + 0.424 capacity pm_translation + 0.424 ADP + 0.0424 capacity pm_folding + macromolecule b2514 (P60906) | cytosol | - | - | -
production reaction for b2515 (µmol) | 0.001 N-Formylmethionyl-tRNA + 0.745 GTP + 1.119 H2O + 0.032 L-Alanyl-tRNA(Ala) + 0.005 L-Cysteinyl-tRNA(Cys) + 0.028 L-Aspartyl-tRNA(Asp) + 0.023 L-Glutamyl-tRNA(Glu) + 0.008 L-Phenylalanyl-tRNA(Phe) + 0.029 Glycyl-tRNA(Gly) + 0.005 L-Histidyl-tRNA(His) + 0.032 L-Isoleucyl-tRNA(Ile) + 0.019 L-Lysine-tRNA (Lys) + 0.032 L-Leucyl-tRNA(Leu) + 0.007 L-Methionyl-tRNA (Met) + 0.017 L-Asparaginyl-tRNA(Asn) + 0.014 L-Prolyl-tRNA(Pro) + 0.017 L-Glutaminyl-tRNA(Gln) + 0.028 L-Arginyl-tRNA(Arg) + 0.019 L-Seryl-tRNA(Ser) + 0.015 L-Threonyl-tRNA(Thr) + 0.036 L-Valyl-tRNA(Val) + 0.006 L-Tyrosyl-tRNA(Tyr) + 0.001 [4Fe-4S] iron-sulfur cluster + 0.372 ATP → 0.008 TRNA(Met) + 0.001 L-Methionine + 0.001 Formate + 0.745 GDP + 1.117 Phosphate + 1.49 H+ + 0.032 TRNA(Ala) + 0.005 TRNA(Cys) + 0.028 TRNA(Asp) + 0.023 TRNA (Glu) + 0.008 TRNA(Phe) + 0.029 TRNA(Gly) + 0.005 TRNA(His) + 0.032 TRNA(Ile) + 0.019 TRNA(Lys) + 0.032 TRNA(Leu) + 0.017 TRNA Asn C10H17O10PR2 + 0.014 TRNA(Pro) + 0.017 TRNA(Gln) + 0.028 TRNA(Arg) + 0.019 TRNA(Ser) + 0.015 TRNA(Thr) + 0.036 TRNA(Val) + 0.006 TRNA(Tyr) + 0.372 capacity pm_translation + 0.372 ADP + 0.0372 capacity pm_folding + macromolecule b2515 (P62620) | cytosol | - | - | -
production reaction for b2518 (µmol) | 0.001 N-Formylmethionyl-tRNA + 0.287 GTP + 0.432 H2O + 0.018 L-Alanyl-tRNA(Ala) + 0.001 L-Cysteinyl-tRNA(Cys) + 0.006 L-Aspartyl-tRNA(Asp) + 0.012 L-Glutamyl-tRNA(Glu) + 0.01 L-Phenylalanyl-tRNA(Phe) + 0.014 Glycyl-tRNA(Gly) + 0.004 L-Histidyl-tRNA(His) + 0.008 L-Isoleucyl-tRNA(Ile) + 0.005 L-Lysine-tRNA (Lys) + 0.009 L-Leucyl-tRNA(Leu) + 0.003 L-Methionyl-tRNA (Met) + 0.007 L-Asparaginyl-tRNA(Asn) + 0.005 L-Prolyl-tRNA(Pro) + 0.002 L-Glutaminyl-tRNA(Gln) + 0.009 L-Arginyl-tRNA(Arg) + 0.007 L-Seryl-tRNA(Ser) + 0.009 L-Threonyl-tRNA(Thr) + 0.011 L-Valyl-tRNA(Val) + 0.003 L-Tyrosyl-tRNA(Tyr) + 0.001 Magnesium + 0.143 ATP → 0.004 TRNA(Met) + 0.001 L-Methionine + 0.001 Formate + 0.287 GDP + 0.43 Phosphate + 0.574 H+ + 0.018 TRNA(Ala) + 0.001 TRNA(Cys) + 0.006 TRNA(Asp) + 0.012 TRNA (Glu) + 0.01 TRNA(Phe) + 0.014 TRNA(Gly) + 0.004 TRNA(His) + 0.008 TRNA(Ile) + 0.005 TRNA(Lys) + 0.009 TRNA(Leu) + 0.007 TRNA Asn C10H17O10PR2 + 0.005 TRNA(Pro) + 0.002 TRNA(Gln) + 0.009 TRNA(Arg) + 0.007 TRNA(Ser) + 0.009 TRNA(Thr) + 0.011 TRNA(Val) + 0.003 TRNA(Tyr) + 0.143 capacity pm_translation + 0.143 ADP + 0.0143 capacity pm_folding + macromolecule b2518 (P0A763) | cytosol | - | - | -
production reaction for b2519 (µmol) | 0.001 N-Formylmethionyl-tRNA [cytosol] + 1.541 GTP [cytosol] + 2.313 H2O [cytosol] + 0.078 L-Alanyl-tRNA(Ala) [cytosol] + 0.005 L-Cysteinyl-tRNA(Cys) [cytosol] + 0.039 L-Aspartyl-tRNA(Asp) [cytosol] + 0.034 L-Glutamyl-tRNA(Glu) [cytosol] + 0.019 L-Phenylalanyl-tRNA(Phe) [cytosol] + 0.066 Glycyl-tRNA(Gly) [cytosol] + 0.011 L-Histidyl-tRNA(His) [cytosol] + 0.03 L-Isoleucyl-tRNA(Ile) [cytosol] + 0.024 L-Lysine-tRNA (Lys) [cytosol] + 0.096 L-Leucyl-tRNA(Leu) [cytosol] + 0.017 L-Methionyl-tRNA (Met) [cytosol] + 0.026 L-Asparaginyl-tRNA(Asn) [cytosol] + 0.067 L-Prolyl-tRNA(Pro) [cytosol] + 0.03 L-Glutaminyl-tRNA(Gln) [cytosol] + 0.064 L-Arginyl-tRNA(Arg) [cytosol] + 0.044 L-Seryl-tRNA(Ser) [cytosol] + 0.03 L-Threonyl-tRNA(Thr) [cytosol] + 0.047 L-Valyl-tRNA(Val) [cytosol] + 0.027 L-Tryptophanyl-tRNA(Trp) [cytosol] + 0.016 L-Tyrosyl-tRNA(Tyr) [cytosol] + 0.77 ATP [cytosol] → 0.018 TRNA(Met) [cytosol] + 0.001 L-Methionine [cytosol] + 0.001 Formate [cytosol] + 1.541 GDP [cytosol] + 2.311 Phosphate [cytosol] + 3.082 H+ [cytosol] + 0.078 TRNA(Ala) [cytosol] + 0.005 TRNA(Cys) [cytosol] + 0.039 TRNA(Asp) [cytosol] + 0.034 TRNA (Glu) [cytosol] + 0.019 TRNA(Phe) [cytosol] + 0.066 TRNA(Gly) [cytosol] + 0.011 TRNA(His) [cytosol] + 0.03 TRNA(Ile) [cytosol] + 0.024 TRNA(Lys) [cytosol] + 0.096 TRNA(Leu) [cytosol] + 0.026 TRNA Asn C10H17O10PR2 [cytosol] + 0.067 TRNA(Pro) [cytosol] + 0.03 TRNA(Gln) [cytosol] + 0.064 TRNA(Arg) [cytosol] + 0.044 TRNA(Ser) [cytosol] + 0.03 TRNA(Thr) [cytosol] + 0.047 TRNA(Val) [cytosol] + 0.027 TRNA(Trp) [cytosol] + 0.016 TRNA(Tyr) [cytosol] + 0.77 capacity pm_translation [cytosol] + 0.77 ADP [cytosol] + 0.077 capacity pm_folding [cytosol] + macromolecule b2519 (P76577) [inner membrane] | several | - | - | -
production reaction for b2521 (µmol) | 0.001 N-Formylmethionyl-tRNA + 0.563 GTP + 0.846 H2O + 0.031 L-Alanyl-tRNA(Ala) + 0.001 L-Cysteinyl-tRNA(Cys) + 0.02 L-Aspartyl-tRNA(Asp) + 0.024 L-Glutamyl-tRNA(Glu) + 0.011 L-Phenylalanyl-tRNA(Phe) + 0.023 Glycyl-tRNA(Gly) + 0.007 L-Histidyl-tRNA(His) + 0.014 L-Isoleucyl-tRNA(Ile) + 0.007 L-Lysine-tRNA (Lys) + 0.028 L-Leucyl-tRNA(Leu) + 0.005 L-Methionyl-tRNA (Met) + 0.01 L-Asparaginyl-tRNA(Asn) + 0.019 L-Prolyl-tRNA(Pro) + 0.006 L-Glutaminyl-tRNA(Gln) + 0.015 L-Arginyl-tRNA(Arg) + 0.011 L-Seryl-tRNA(Ser) + 0.012 L-Threonyl-tRNA(Thr) + 0.025 L-Valyl-tRNA(Val) + 0.008 L-Tryptophanyl-tRNA(Trp) + 0.004 L-Tyrosyl-tRNA(Tyr) + 0.281 ATP → 0.006 TRNA(Met) + 0.001 L-Methionine + 0.001 Formate + 0.563 GDP + 0.844 Phosphate + 1.126 H+ + 0.031 TRNA(Ala) + 0.001 TRNA(Cys) + 0.02 TRNA(Asp) + 0.024 TRNA (Glu) + 0.011 TRNA(Phe) + 0.023 TRNA(Gly) + 0.007 TRNA(His) + 0.014 TRNA(Ile) + 0.007 TRNA(Lys) + 0.028 TRNA(Leu) + 0.01 TRNA Asn C10H17O10PR2 + 0.019 TRNA(Pro) + 0.006 TRNA(Gln) + 0.015 TRNA(Arg) + 0.011 TRNA(Ser) + 0.012 TRNA(Thr) + 0.025 TRNA(Val) + 0.008 TRNA(Trp) + 0.004 TRNA(Tyr) + 0.281 capacity pm_translation + 0.281 ADP + 0.0281 capacity pm_folding + macromolecule b2521 (P31142) | cytosol | - | - | -
production reaction for b2523 (µmol) | 0.001 N-Formylmethionyl-tRNA + 0.855 GTP + 1.284 H2O + 0.056 L-Alanyl-tRNA(Ala) + 0.005 L-Cysteinyl-tRNA(Cys) + 0.031 L-Aspartyl-tRNA(Asp) + 0.019 L-Glutamyl-tRNA(Glu) + 0.013 L-Phenylalanyl-tRNA(Phe) + 0.041 Glycyl-tRNA(Gly) + 0.007 L-Histidyl-tRNA(His) + 0.022 L-Isoleucyl-tRNA(Ile) + 0.02 L-Lysine-tRNA (Lys) + 0.043 L-Leucyl-tRNA(Leu) + 0.009 L-Methionyl-tRNA (Met) + 0.019 L-Asparaginyl-tRNA(Asn) + 0.014 L-Prolyl-tRNA(Pro) + 0.016 L-Glutaminyl-tRNA(Gln) + 0.023 L-Arginyl-tRNA(Arg) + 0.022 L-Seryl-tRNA(Ser) + 0.027 L-Threonyl-tRNA(Thr) + 0.019 L-Valyl-tRNA(Val) + 0.009 L-Tryptophanyl-tRNA(Trp) + 0.012 L-Tyrosyl-tRNA(Tyr) + 0.002 Manganese + 0.427 ATP → 0.01 TRNA(Met) + 0.001 L-Methionine + 0.001 Formate + 0.855 GDP + 1.282 Phosphate + 1.71 H+ + 0.056 TRNA(Ala) + 0.005 TRNA(Cys) + 0.031 TRNA(Asp) + 0.019 TRNA (Glu) + 0.013 TRNA(Phe) + 0.041 TRNA(Gly) + 0.007 TRNA(His) + 0.022 TRNA(Ile) + 0.02 TRNA(Lys) + 0.043 TRNA(Leu) + 0.019 TRNA Asn C10H17O10PR2 + 0.014 TRNA(Pro) + 0.016 TRNA(Gln) + 0.023 TRNA(Arg) + 0.022 TRNA(Ser) + 0.027 TRNA(Thr) + 0.019 TRNA(Val) + 0.009 TRNA(Trp) + 0.012 TRNA(Tyr) + 0.427 capacity pm_translation + 0.427 ADP + 0.0427 capacity pm_folding + macromolecule b2523 (P37095) | cytosol | - | - | -
production reaction for b2530 (µmol) | 0.001 N-Formylmethionyl-tRNA + 0.809 GTP + 1.215 H2O + 0.033 L-Alanyl-tRNA(Ala) + 0.003 L-Cysteinyl-tRNA(Cys) + 0.022 L-Aspartyl-tRNA(Asp) + 0.033 L-Glutamyl-tRNA(Glu) + 0.01 L-Phenylalanyl-tRNA(Phe) + 0.034 Glycyl-tRNA(Gly) + 0.013 L-Histidyl-tRNA(His) + 0.031 L-Isoleucyl-tRNA(Ile) + 0.019 L-Lysine-tRNA (Lys) + 0.036 L-Leucyl-tRNA(Leu) + 0.016 L-Methionyl-tRNA (Met) + 0.015 L-Asparaginyl-tRNA(Asn) + 0.013 L-Prolyl-tRNA(Pro) + 0.012 L-Glutaminyl-tRNA(Gln) + 0.028 L-Arginyl-tRNA(Arg) + 0.026 L-Seryl-tRNA(Ser) + 0.018 L-Threonyl-tRNA(Thr) + 0.025 L-Valyl-tRNA(Val) + 0.004 L-Tryptophanyl-tRNA(Trp) + 0.013 L-Tyrosyl-tRNA(Tyr) + 0.001 Pyridoxal 5'-phosphate + 0.404 ATP → 0.017 TRNA(Met) + 0.001 L-Methionine + 0.001 Formate + 0.809 GDP + 1.213 Phosphate + 1.618 H+ + 0.033 TRNA(Ala) + 0.003 TRNA(Cys) + 0.022 TRNA(Asp) + 0.033 TRNA (Glu) + 0.01 TRNA(Phe) + 0.034 TRNA(Gly) + 0.013 TRNA(His) + 0.031 TRNA(Ile) + 0.019 TRNA(Lys) + 0.036 TRNA(Leu) + 0.015 TRNA Asn C10H17O10PR2 + 0.013 TRNA(Pro) + 0.012 TRNA(Gln) + 0.028 TRNA(Arg) + 0.026 TRNA(Ser) + 0.018 TRNA(Thr) + 0.025 TRNA(Val) + 0.004 TRNA(Trp) + 0.013 TRNA(Tyr) + 0.404 capacity pm_translation + 0.404 ADP + 0.0404 capacity pm_folding + macromolecule b2530 (P0A6B7) | cytosol | - | - | -
production reaction for b2533 (µmol) | 0.001 N-Formylmethionyl-tRNA + 0.535 GTP + 0.804 H2O + 0.032 L-Alanyl-tRNA(Ala) + 0.001 L-Cysteinyl-tRNA(Cys) + 0.018 L-Aspartyl-tRNA(Asp) + 0.014 L-Glutamyl-tRNA(Glu) + 0.012 L-Phenylalanyl-tRNA(Phe) + 0.024 Glycyl-tRNA(Gly) + 0.004 L-Histidyl-tRNA(His) + 0.017 L-Isoleucyl-tRNA(Ile) + 0.012 L-Lysine-tRNA (Lys) + 0.02 L-Leucyl-tRNA(Leu) + 0.006 L-Methionyl-tRNA (Met) + 0.014 L-Asparaginyl-tRNA(Asn) + 0.009 L-Prolyl-tRNA(Pro) + 0.007 L-Glutaminyl-tRNA(Gln) + 0.019 L-Arginyl-tRNA(Arg) + 0.009 L-Seryl-tRNA(Ser) + 0.019 L-Threonyl-tRNA(Thr) + 0.02 L-Valyl-tRNA(Val) + 0.002 L-Tryptophanyl-tRNA(Trp) + 0.008 L-Tyrosyl-tRNA(Tyr) + 0.001 Magnesium + 0.267 ATP → 0.007 TRNA(Met) + 0.001 L-Methionine + 0.001 Formate + 0.535 GDP + 0.802 Phosphate + 1.07 H+ + 0.032 TRNA(Ala) + 0.001 TRNA(Cys) + 0.018 TRNA(Asp) + 0.014 TRNA (Glu) + 0.012 TRNA(Phe) + 0.024 TRNA(Gly) + 0.004 TRNA(His) + 0.017 TRNA(Ile) + 0.012 TRNA(Lys) + 0.02 TRNA(Leu) + 0.014 TRNA Asn C10H17O10PR2 + 0.009 TRNA(Pro) + 0.007 TRNA(Gln) + 0.019 TRNA(Arg) + 0.009 TRNA(Ser) + 0.019 TRNA(Thr) + 0.02 TRNA(Val) + 0.002 TRNA(Trp) + 0.008 TRNA(Tyr) + 0.267 capacity pm_translation + 0.267 ADP + 0.0267 capacity pm_folding + macromolecule b2533 (P0ADG4) | cytosol | - | - | -
production reaction for b2536 (µmol) | 0.001 N-Formylmethionyl-tRNA [cytosol] + 0.759 GTP [cytosol] + 1.14 H2O [cytosol] + 0.047 L-Alanyl-tRNA(Ala) [cytosol] + 0.007 L-Cysteinyl-tRNA(Cys) [cytosol] + 0.005 L-Aspartyl-tRNA(Asp) [cytosol] + 0.004 L-Glutamyl-tRNA(Glu) [cytosol] + 0.024 L-Phenylalanyl-tRNA(Phe) [cytosol] + 0.033 Glycyl-tRNA(Gly) [cytosol] + 0.005 L-Histidyl-tRNA(His) [cytosol] + 0.022 L-Isoleucyl-tRNA(Ile) [cytosol] + 0.006 L-Lysine-tRNA (Lys) [cytosol] + 0.058 L-Leucyl-tRNA(Leu) [cytosol] + 0.012 L-Methionyl-tRNA (Met) [cytosol] + 0.004 L-Asparaginyl-tRNA(Asn) [cytosol] + 0.013 L-Prolyl-tRNA(Pro) [cytosol] + 0.014 L-Glutaminyl-tRNA(Gln) [cytosol] + 0.019 L-Arginyl-tRNA(Arg) [cytosol] + 0.025 L-Seryl-tRNA(Ser) [cytosol] + 0.017 L-Threonyl-tRNA(Thr) [cytosol] + 0.035 L-Valyl-tRNA(Val) [cytosol] + 0.015 L-Tryptophanyl-tRNA(Trp) [cytosol] + 0.014 L-Tyrosyl-tRNA(Tyr) [cytosol] + 0.379 ATP [cytosol] → 0.013 TRNA(Met) [cytosol] + 0.001 L-Methionine [cytosol] + 0.001 Formate [cytosol] + 0.759 GDP [cytosol] + 1.138 Phosphate [cytosol] + 1.518 H+ [cytosol] + 0.047 TRNA(Ala) [cytosol] + 0.007 TRNA(Cys) [cytosol] + 0.005 TRNA(Asp) [cytosol] + 0.004 TRNA (Glu) [cytosol] + 0.024 TRNA(Phe) [cytosol] + 0.033 TRNA(Gly) [cytosol] + 0.005 TRNA(His) [cytosol] + 0.022 TRNA(Ile) [cytosol] + 0.006 TRNA(Lys) [cytosol] + 0.058 TRNA(Leu) [cytosol] + 0.004 TRNA Asn C10H17O10PR2 [cytosol] + 0.013 TRNA(Pro) [cytosol] + 0.014 TRNA(Gln) [cytosol] + 0.019 TRNA(Arg) [cytosol] + 0.025 TRNA(Ser) [cytosol] + 0.017 TRNA(Thr) [cytosol] + 0.035 TRNA(Val) [cytosol] + 0.015 TRNA(Trp) [cytosol] + 0.014 TRNA(Tyr) [cytosol] + 0.379 capacity pm_translation [cytosol] + 0.379 ADP [cytosol] + 0.0379 capacity pm_folding [cytosol] + macromolecule b2536 (Q47142) [inner membrane] | several | - | - | -
production reaction for b2539 (µmol) | 0.001 N-Formylmethionyl-tRNA + 0.345 GTP + 0.519 H2O + 0.01 L-Alanyl-tRNA(Ala) + 0.001 L-Cysteinyl-tRNA(Cys) + 0.014 L-Aspartyl-tRNA(Asp) + 0.013 L-Glutamyl-tRNA(Glu) + 0.008 L-Phenylalanyl-tRNA(Phe) + 0.003 Glycyl-tRNA(Gly) + 0.005 L-Histidyl-tRNA(His) + 0.009 L-Isoleucyl-tRNA(Ile) + 0.005 L-Lysine-tRNA (Lys) + 0.018 L-Leucyl-tRNA(Leu) + 0.003 L-Methionyl-tRNA (Met) + 0.007 L-Asparaginyl-tRNA(Asn) + 0.005 L-Prolyl-tRNA(Pro) + 0.009 L-Glutaminyl-tRNA(Gln) + 0.02 L-Arginyl-tRNA(Arg) + 0.009 L-Seryl-tRNA(Ser) + 0.013 L-Threonyl-tRNA(Thr) + 0.011 L-Valyl-tRNA(Val) + 0.005 L-Tryptophanyl-tRNA(Trp) + 0.004 L-Tyrosyl-tRNA(Tyr) + 0.172 ATP → 0.004 TRNA(Met) + 0.001 L-Methionine + 0.001 Formate + 0.345 GDP + 0.517 Phosphate + 0.69 H+ + 0.01 TRNA(Ala) + 0.001 TRNA(Cys) + 0.014 TRNA(Asp) + 0.013 TRNA (Glu) + 0.008 TRNA(Phe) + 0.003 TRNA(Gly) + 0.005 TRNA(His) + 0.009 TRNA(Ile) + 0.005 TRNA(Lys) + 0.018 TRNA(Leu) + 0.007 TRNA Asn C10H17O10PR2 + 0.005 TRNA(Pro) + 0.009 TRNA(Gln) + 0.02 TRNA(Arg) + 0.009 TRNA(Ser) + 0.013 TRNA(Thr) + 0.011 TRNA(Val) + 0.005 TRNA(Trp) + 0.004 TRNA(Tyr) + 0.172 capacity pm_translation + 0.172 ADP + 0.0172 capacity pm_folding + macromolecule b2539 (Q47140) | cytosol | - | - | -
production reaction for b2540 (µmol) | 0.001 N-Formylmethionyl-tRNA + 0.213 GTP + 0.321 H2O + 0.012 L-Alanyl-tRNA(Ala) + 0.005 L-Cysteinyl-tRNA(Cys) + 0.008 L-Aspartyl-tRNA(Asp) + 0.008 L-Glutamyl-tRNA(Glu) + 0.004 L-Phenylalanyl-tRNA(Phe) + 0.008 Glycyl-tRNA(Gly) + 0.003 L-Histidyl-tRNA(His) + 0.006 L-Isoleucyl-tRNA(Ile) + 0.002 L-Lysine-tRNA (Lys) + 0.009 L-Leucyl-tRNA(Leu) + 0.002 L-Methionyl-tRNA (Met) + 0.004 L-Asparaginyl-tRNA(Asn) + 0.009 L-Prolyl-tRNA(Pro) + 0.001 L-Glutaminyl-tRNA(Gln) + 0.003 L-Arginyl-tRNA(Arg) + 0.005 L-Seryl-tRNA(Ser) + 0.006 L-Threonyl-tRNA(Thr) + 0.007 L-Valyl-tRNA(Val) + 0.004 L-Tyrosyl-tRNA(Tyr) + 0.106 ATP → 0.003 TRNA(Met) + 0.001 L-Methionine + 0.001 Formate + 0.213 GDP + 0.319 Phosphate + 0.426 H+ + 0.012 TRNA(Ala) + 0.005 TRNA(Cys) + 0.008 TRNA(Asp) + 0.008 TRNA (Glu) + 0.004 TRNA(Phe) + 0.008 TRNA(Gly) + 0.003 TRNA(His) + 0.006 TRNA(Ile) + 0.002 TRNA(Lys) + 0.009 TRNA(Leu) + 0.004 TRNA Asn C10H17O10PR2 + 0.009 TRNA(Pro) + 0.001 TRNA(Gln) + 0.003 TRNA(Arg) + 0.005 TRNA(Ser) + 0.006 TRNA(Thr) + 0.007 TRNA(Val) + 0.004 TRNA(Tyr) + 0.106 capacity pm_translation + 0.106 ADP + 0.0106 capacity pm_folding + macromolecule b2540 (P0ABW0) | cytosol | - | - | -